Nucleotide metabolism - Mesomycoplasma ovipneumoniae
KEGG pathway moe01232
Organism: Mesomycoplasma ovipneumoniae (Prokaryotes > Bacteria > Mycoplasmatota > Mesomycoplasma)
Genes are placed on KEGG's reference pathway by orthology. The organism may not use every step.
Only part of this genome's gene assignments is listed here.
Class: Pathway map

Deoxyribonucleotide biosynthesis, ADP/GDP/CDP/UDP => dATP/dGTP/dCTP/dUTP (module M00053, partly present):
(1) ADP => dADP. dADP + Thioredoxin disulfide + H2O <=> Thioredoxin + ADP (R02017, EC 1.17.4.1). Catalysed by ribonucleoside-diphosphate reductase alpha chain: nrdE (NCTC10151_00152); ribonucleoside-diphosphate reductase beta chain: nrdF2 (NCTC10151_00150).
(2) dADP <=> dATP. Reaction R01137.
(3) New starting compound: GDP => dGDP. dGDP + Thioredoxin disulfide + H2O <=> GDP + Thioredoxin (R02019, EC 1.17.4.1). Catalysed by ribonucleoside-diphosphate reductase alpha chain: nrdE; ribonucleoside-diphosphate reductase beta chain: nrdF2.
(4) dGDP <=> dGTP. Reaction R01857.
(5) New starting compound: CDP => dCDP. dCDP + Thioredoxin disulfide + H2O <=> Thioredoxin + CDP (R02024, EC 1.17.4.1). Catalysed by ribonucleoside-diphosphate reductase alpha chain: nrdE; ribonucleoside-diphosphate reductase beta chain: nrdF2.
(6) dCDP <=> dCTP. Reaction R02326.
(7) New starting compound: UDP <=> dUDP. dUDP + Thioredoxin disulfide + H2O <=> Thioredoxin + UDP (R02018, EC 1.17.4.1). Catalysed by ribonucleoside-diphosphate reductase alpha chain: nrdE; ribonucleoside-diphosphate reductase beta chain: nrdF2.
(8) dUDP <=> dUTP. Reaction R02331.

Pyrimidine ribonucleotide biosynthesis, UMP => UDP/UTP,CDP/CTP (module M00052, partly present):
(1) UMP <=> UDP. ATP + UMP <=> ADP + UDP (R00158, EC 2.7.4.22). Catalysed by uridylate kinase: pyrH (NCTC10151_00079).
(2) UDP <=> UTP. Reaction R00156.
(3) UTP => CTP. ATP + UTP + Ammonia <=> ADP + Orthophosphate + CTP (R00571, EC 6.3.4.2). Catalysed by CTP synthase: pyrG (NCTC10151_00622). Alternatively: ATP + UTP + L-Glutamine + H2O <=> ADP + Orthophosphate + CTP + L-Glutamate (R00573, EC 6.3.4.2). Catalysed by CTP synthase: pyrG.
(4) CTP <=> CDP. Reaction R00570.

Further reactions:
dTMP => dTDP. ATP + dTMP <=> ADP + dTDP (R02094, EC 2.7.4.9). Catalysed by dTMP kinase: MCYN0832 (NCTC10151_00641).
Inosine <=> Hypoxanthine. Inosine + Orthophosphate <=> Hypoxanthine + alpha-D-Ribose 1-phosphate (R01863, EC 2.4.2.1). Catalysed by purine-nucleoside phosphorylase: deoD (NCTC10151_00298).
AMP <=> ADP. ATP + AMP <=> 2 ADP (R00127, EC 2.7.4.3). Catalysed by adenylate kinase: adk (NCTC10151_00691).
GMP <=> GDP. ATP + GMP <=> ADP + GDP (R00332, EC 2.7.4.8). Catalysed by guanylate kinase: gmk (NCTC10151_00653).
Guanosine <=> Guanine. Guanosine + Orthophosphate <=> Guanine + alpha-D-Ribose 1-phosphate (R02147, EC 2.4.2.1). Catalysed by purine-nucleoside phosphorylase: deoD.
Adenine <=> AMP. AMP + Diphosphate <=> Adenine + 5-Phospho-alpha-D-ribose 1-diphosphate (R00190, EC 2.4.2.7). Catalysed by adenine phosphoribosyltransferase: apt (NCTC10151_00242).
Hypoxanthine => IMP. IMP + Diphosphate <=> Hypoxanthine + 5-Phospho-alpha-D-ribose 1-diphosphate (R01132, EC 2.4.2.8). Catalysed by hypoxanthine phosphoribosyltransferase: hpt (NCTC10151_00638).
Deoxyguanosine <=> Guanine. Deoxyguanosine + Orthophosphate <=> Guanine + 2-Deoxy-D-ribose 1-phosphate (R01969, EC 2.4.2.1). Catalysed by purine-nucleoside phosphorylase: deoD.
Guanine => GMP. GMP + Diphosphate <=> Guanine + 5-Phospho-alpha-D-ribose 1-diphosphate (R01229, EC 2.4.2.8). Catalysed by hypoxanthine phosphoribosyltransferase: hpt.
dGMP <=> dGDP. ATP + dGMP <=> ADP + dGDP (R02090, EC 2.7.4.8). Catalysed by guanylate kinase: gmk.
Uracil => UMP. UMP + Diphosphate <=> Uracil + 5-Phospho-alpha-D-ribose 1-diphosphate (R00966, EC 2.4.2.9). Catalysed by uracil phosphoribosyltransferase: upp (NCTC10151_00295).
Uridine <=> Uracil. Uridine + Orthophosphate <=> Uracil + alpha-D-Ribose 1-phosphate (R01876, EC 2.4.2.2). Catalysed by pyrimidine-nucleoside phosphorylase: pdp (NCTC10151_00297).
CMP <=> CDP. ATP + CMP <=> ADP + CDP (R00512, EC 2.7.4.25). Catalysed by CMP/dCMP kinase: cmk (NCTC10151_00738).
Cytidine => Uridine. Cytidine + H2O <=> Uridine + Ammonia (R01878, EC 3.5.4.5). Catalysed by cytidine deaminase: cdd (NCTC10151_00130).
Cytidine <=> Cytosine. Cytidine + Orthophosphate <=> Cytosine + alpha-D-Ribose 1-phosphate (R02296, EC 2.4.2.2). Catalysed by pyrimidine-nucleoside phosphorylase: pdp.
dUMP => dUDP. ATP + dUMP <=> ADP + dUDP (R02098, EC 2.7.4.9). Catalysed by dTMP kinase: MCYN0832.
Deoxyuridine => dUMP. ATP + Deoxyuridine <=> ADP + dUMP (R02099, EC 2.7.1.21). Catalysed by thymidine kinase: tdk (NCTC10151_00044).
dCMP <=> dCDP. ATP + dCMP <=> ADP + dCDP (R01665, EC 2.7.4.25). Catalysed by CMP/dCMP kinase: cmk.
Deoxycytidine => Deoxyuridine. Deoxycytidine + H2O <=> Deoxyuridine + Ammonia (R02485, EC 3.5.4.5). Catalysed by cytidine deaminase: cdd.
Thymidine => dTMP. ATP + Thymidine <=> ADP + dTMP (R01567, EC 2.7.1.21). Catalysed by thymidine kinase: tdk.
Thymidine <=> Thymine. Thymidine + Orthophosphate <=> Thymine + 2-Deoxy-D-ribose 1-phosphate (R01570, EC 2.4.2.2). Catalysed by pyrimidine-nucleoside phosphorylase: pdp.
Adenosine <=> Adenine. Adenosine + Orthophosphate <=> Adenine + alpha-D-Ribose 1-phosphate (R01561, EC 2.4.2.1). Catalysed by purine-nucleoside phosphorylase: deoD.
Xanthine => Xanthosine 5'-phosphate. Xanthosine 5'-phosphate + Diphosphate <=> Xanthine + 5-Phospho-alpha-D-ribose 1-diphosphate (R02142, EC 2.4.2.8). Catalysed by hypoxanthine phosphoribosyltransferase: hpt.
Xanthosine <=> Xanthine. Xanthosine + Orthophosphate <=> Xanthine + alpha-D-Ribose 1-phosphate (R02297, EC 2.4.2.1). Catalysed by purine-nucleoside phosphorylase: deoD.
Deoxyinosine <=> Hypoxanthine. Deoxyinosine + Orthophosphate <=> Hypoxanthine + 2-Deoxy-D-ribose 1-phosphate (R02748, EC 2.4.2.1). Catalysed by purine-nucleoside phosphorylase: deoD.
dAMP <=> dADP. ATP + dAMP <=> ADP + dADP (R01547, EC 2.7.4.3). Catalysed by adenylate kinase: adk.
Deoxyadenosine <=> Adenine. Deoxyadenosine + Orthophosphate <=> Adenine + 2-Deoxy-D-ribose 1-phosphate (R02557, EC 2.4.2.1). Catalysed by purine-nucleoside phosphorylase: deoD.
